Streptomycin biosynthesis in an organism or community that the file does not name
Subsystem of MEint11576_SEED_model (celawson87/reverseEcology), a genome-scale metabolic model of an organism or community that the file does not name. It holds 5 reactions and 5 genes.
The model file names no subsystems; reactions are grouped by the subsystem or pathway that their identifiers have in BiGG, VMH, KEGG or MetaCyc, so a group may be only a fragment of its pathway.

1. dTTP:alpha-D-glucose-1-phosphate thymidylyltransferase, EC 2.7.7.33
   TTP + Glucose-1-phosphate ⇌ dTDPglucose + PPi  (cytosol_0)
   Genes: kb|g.261658.CDS.510

2. dTDPglucose 4,6-hydro-lyase, EC 4.2.1.46
   dTDPglucose → dTDP-4-oxo-6-deoxy-D-glucose + H2O  (cytosol_0)
   Genes: kb|g.261658.CDS.508

3. dTDP-4-dehydro-6-deoxy-D-glucose 3,5-epimerase, EC 5.1.3.13
   dTDP-4-oxo-6-deoxy-D-glucose ⇌ dTDP-4-oxo-L-rhamnose  (cytosol_0)
   Genes: kb|g.261658.CDS.509

4. dTDP-6-deoxy-L-mannose:NADP+ 4-oxidoreductase, EC 1.1.1.133
   NADP + dTDP-rhamnose ⇌ dTDP-4-oxo-L-rhamnose + H+ + NADPH  (cytosol_0)
   Genes: kb|g.261658.CDS.507

5. 1D-myo-Inositol 3-phosphate phosphahydrolase, EC 3.1.3.25
   Inositol 3-phosphate + H2O → L-Inositol + H+ + Phosphate  (cytosol_0)
   Genes: kb|g.261658.CDS.327